One subsystem of agita_genomic (mishakula-group/Dechloromonas_agitata_GSM), a genome-scale metabolic model of an organism or community that the file does not name: 6 reactions and 4 genes.

- ATP-c0 + Nicotinamide ribonucleotide-c0 ⇌ PPi-c0 + NAD-c0 in the cytosol. ATP:nicotinamide-nucleotide adenylyltransferase (EC 2.7.7.18), encoded by NZ_KI912532_1_677627_676989.
- ATP-c0 + Nicotinate ribonucleotide-c0 ⇌ PPi-c0 + Deamido-NAD-c0 in the cytosol. ATP:nicotinamide-nucleotide adenylyltransferase (EC 2.7.7.18), encoded by NZ_KI912532_1_677627_676989.
- NH3-c0 + ATP-c0 + Deamido-NAD-c0 → PPi-c0 + 2 H+-c0 + NAD-c0 + AMP-c0 in the cytosol. deamido-NAD+:ammonia ligase (AMP-forming) (EC 6.3.5.1), encoded by NZ_KI912532_1_3297935_3296334.
- H+-c0 + PRPP-c0 + Quinolinate-c0 → PPi-c0 + CO2-c0 + Nicotinate ribonucleotide-c0 in the cytosol. Nicotinate-nucleotide:pyrophosphate phosphoribosyltransferase (carboxylating) (EC 2.4.2.19), encoded by NZ_KI912532_1_2804379_2805209.
- H2O-c0 + ATP-c0 + L-Glutamine-c0 + Deamido-NAD-c0 → PPi-c0 + 2 H+-c0 + NAD-c0 + L-Glutamate-c0 + AMP-c0 in the cytosol. Deamido-NAD+:L-glutamine amido-ligase (AMP-forming) (EC 6.3.5.1), encoded by NZ_KI912532_1_3297935_3296334.
- Iminoaspartate-c0 + Glycerone-phosphate-c0 → 2 H2O-c0 + Phosphate-c0 + Quinolinate-c0 in the cytosol. glycerone phosphate:iminosuccinate alkyltransferase (cyclizing) (EC 2.5.1.72), encoded by NZ_KI912532_1_1302051_1300996.

Genes: NZ_KI912532_1_677627_676989, NZ_KI912532_1_3297935_3296334, NZ_KI912532_1_2804379_2805209, NZ_KI912532_1_1302051_1300996

Subsystem: NAD de novo biosynthesis IV (anaerobic)